Lactobacillus delbrueckii subsp. lactis strain CNRZ333 (Tjmoutinho/Lactobacillus): Transport
Organism: Lactobacillus delbrueckii subsp. lactis
93 reactions and 75 genes.
The model file names no subsystems; reactions are grouped by the subsystem or pathway that their identifiers have in BiGG, VMH, KEGG or MetaCyc, so a group may be only a fragment of its pathway.

1. L-methionine R-oxide transport via ABC system (rxn05614_c)
   H2O [cytosol] + ATP [cytosol] + L-methionine R-oxide [extracellular] => ADP [cytosol] + Phosphate [cytosol] + H+ [cytosol] + L-methionine R-oxide [cytosol]
   Genes: (29397_._9_._peg_._1326 or 29397_._9_._peg_._63 or 29397_._9_._peg_._64) and 29397_._9_._peg_._1328

2. Lead (Pb+2) ABC transporter (rxn10344_c)
   H2O [cytosol] + ATP [cytosol] + Pb [cytosol] => ADP [cytosol] + Phosphate [cytosol] + H+ [cytosol] + Pb [extracellular]
   Genes: 29397_._9_._peg_._1195 or 29397_._9_._peg_._2123 or 29397_._9_._peg_._2184 or 29397_._9_._peg_._897

3. glycine transport in/out via proton symport (rxn05582_c), EC 2.A.3.1.-
   Glycine [extracellular] + H+ [extracellular] <=> Glycine [cytosol] + H+ [cytosol]
   Genes: 29397_._9_._peg_._1813

4. oligopeptide-transporting ATPase (rxn05542_c), EC 3.6.3.23, 3.A.1.5.-
   H2O [cytosol] + ATP [cytosol] + L-alanylglycine [extracellular] => ADP [cytosol] + Phosphate [cytosol] + H+ [cytosol] + L-alanylglycine [cytosol]
   Genes: (29397_._9_._peg_._1388 or 29397_._9_._peg_._238) or (29397_._9_._peg_._1386 or 29397_._9_._peg_._236) or (29397_._9_._peg_._1389 or 29397_._9_._peg_._237) or (29397_._9_._peg_._1226 or 29397_._9_._peg_._1227 or 29397_._9_._peg_._1318 or 29397_._9_._peg_._1384 or 29397_._9_._peg_._1385 or 29397_._9_._peg_._1411 or 29397_._9_._peg_._1412 or 29397_._9_._peg_._187 or 29397_._9_._peg_._2036 or 29397_._9_._peg_._2044 or 29397_._9_._peg_._227 or 29397_._9_._peg_._228 or 29397_._9_._peg_._229 or 29397_._9_._peg_._230 or 29397_._9_._peg_._232 or 29397_._9_._peg_._233 or 29397_._9_._peg_._234 or 29397_._9_._peg_._343 or 29397_._9_._peg_._344 or 29397_._9_._peg_._404 or 29397_._9_._peg_._487)

5. Dipeptide transport via ABC system (ala-thr) (rxn05545_c), EC 3.A.1.5.-
   H2O [cytosol] + ATP [cytosol] + ala-L-Thr-L [extracellular] => ADP [cytosol] + Phosphate [cytosol] + H+ [cytosol] + ala-L-Thr-L [cytosol]
   Genes: (29397_._9_._peg_._1388 or 29397_._9_._peg_._238) or (29397_._9_._peg_._1386 or 29397_._9_._peg_._236) or (29397_._9_._peg_._1389 or 29397_._9_._peg_._237) or (29397_._9_._peg_._1226 or 29397_._9_._peg_._1227 or 29397_._9_._peg_._1318 or 29397_._9_._peg_._1384 or 29397_._9_._peg_._1385 or 29397_._9_._peg_._1411 or 29397_._9_._peg_._1412 or 29397_._9_._peg_._187 or 29397_._9_._peg_._2036 or 29397_._9_._peg_._2044 or 29397_._9_._peg_._227 or 29397_._9_._peg_._228 or 29397_._9_._peg_._229 or 29397_._9_._peg_._230 or 29397_._9_._peg_._232 or 29397_._9_._peg_._233 or 29397_._9_._peg_._234 or 29397_._9_._peg_._343 or 29397_._9_._peg_._344 or 29397_._9_._peg_._404 or 29397_._9_._peg_._487)

6. Dipeptide transport via ABC system (ala-glu) (rxn05541_c), EC 3.A.1.5.-
   H2O [cytosol] + ATP [cytosol] + ala-L-glu-L [extracellular] => ADP [cytosol] + Phosphate [cytosol] + H+ [cytosol] + ala-L-glu-L [cytosol]
   Genes: (29397_._9_._peg_._1388 or 29397_._9_._peg_._238) or (29397_._9_._peg_._1386 or 29397_._9_._peg_._236) or (29397_._9_._peg_._1389 or 29397_._9_._peg_._237) or (29397_._9_._peg_._1226 or 29397_._9_._peg_._1227 or 29397_._9_._peg_._1318 or 29397_._9_._peg_._1384 or 29397_._9_._peg_._1385 or 29397_._9_._peg_._1411 or 29397_._9_._peg_._1412 or 29397_._9_._peg_._187 or 29397_._9_._peg_._2036 or 29397_._9_._peg_._2044 or 29397_._9_._peg_._227 or 29397_._9_._peg_._228 or 29397_._9_._peg_._229 or 29397_._9_._peg_._230 or 29397_._9_._peg_._232 or 29397_._9_._peg_._233 or 29397_._9_._peg_._234 or 29397_._9_._peg_._343 or 29397_._9_._peg_._344 or 29397_._9_._peg_._404 or 29397_._9_._peg_._487)

7. salicin transport via PEP:Pyr PTS (rxn05647_c)
   Phosphoenolpyruvate [cytosol] + Salicin [extracellular] <=> Pyruvate [cytosol] + Salicin-6P [cytosol]
   Genes: 29397_._9_._peg_._1794

8. D-glucosamine transport via PEP:Pyr PTS (rxn05569_c)
   Phosphoenolpyruvate [cytosol] + GLUM [extracellular] <=> Pyruvate [cytosol] + D-Glucosamine phosphate [cytosol]
   Genes: 29397_._9_._peg_._1794

9. D-fructose transport via PEP:Pyr PTS (rxn05560_c)
   Phosphoenolpyruvate [cytosol] + D-Fructose [extracellular] <=> Pyruvate [cytosol] + D-fructose-1-phosphate [cytosol]
   Genes: (29397_._9_._peg_._943 or 29397_._9_._peg_._945) and (29397_._9_._peg_._943 or 29397_._9_._peg_._945) and (29397_._9_._peg_._943 or 29397_._9_._peg_._945) and 29397_._9_._peg_._1794

10. mannitol transport via PEP:Pyr PTS (rxn05617_c)
   Phosphoenolpyruvate [cytosol] + D-Mannitol [extracellular] <=> Pyruvate [cytosol] + D-mannitol-1-phosphate [cytosol]
   Genes: 29397_._9_._peg_._1720 and 29397_._9_._peg_._1720 and 29397_._9_._peg_._1721 and 29397_._9_._peg_._1794

11. maltose transport via PEP:Pyr PTS (rxn05607_c)
   Phosphoenolpyruvate [cytosol] + Maltose [extracellular] <=> Pyruvate [cytosol] + maltose-6-phosphate [cytosol]
   Genes: 29397_._9_._peg_._1794

12. sucrose transport via PEP:Pyr PTS (rxn05655_c)
   Phosphoenolpyruvate [cytosol] + Sucrose [extracellular] <=> Pyruvate [cytosol] + 6-Phosphosucrose [cytosol]
   Genes: 29397_._9_._peg_._1794 and 29397_._9_._peg_._1838 and 29397_._9_._peg_._1838

13. Galactitol transport via PEP:Pyr PTS (rxn05567_c)
   Phosphoenolpyruvate [cytosol] + Dulcose [extracellular] <=> Pyruvate [cytosol] + Galactitol 1-phosphate [cytosol]
   Genes: 29397_._9_._peg_._1794

14. N-Acetyl-D-glucosamine transport via PEP:Pyr PTS (rxn05485_c)
   Phosphoenolpyruvate [cytosol] + N-Acetyl-D-glucosamine [extracellular] <=> Pyruvate [cytosol] + N-Acetyl-D-glucosamine 6-phosphate [cytosol]
   Genes: 29397_._9_._peg_._1794

15. arbutin transport via PEP:Pyr PTS (rxn05501_c)
   Phosphoenolpyruvate [cytosol] + Ursin [extracellular] <=> Pyruvate [cytosol] + Arbutin-6P [cytosol]
   Genes: 29397_._9_._peg_._1794

16. Lactose transport via PEP:Pyr PTS (rxn10865_c)
   Phosphoenolpyruvate [cytosol] + LACT [extracellular] <=> Pyruvate [cytosol] + Lactose-6-phosphate [cytosol]
   Genes: 29397_._9_._peg_._1853 or 29397_._9_._peg_._1851 or 29397_._9_._peg_._1853

17. D-sorbitol transport via PEP:Pyr PTS (rxn10184_c)
   Phosphoenolpyruvate [cytosol] + Sorbitol [extracellular] <=> Pyruvate [cytosol] + Sorbitol 6-phosphate [cytosol]
   Genes: 29397_._9_._peg_._1794

18. D-mannose transport via PEP:Pyr PTS (rxn05610_c)
   Phosphoenolpyruvate [cytosol] + D-Mannose [extracellular] <=> Pyruvate [cytosol] + D-mannose-6-phosphate [cytosol]
   Genes: 29397_._9_._peg_._1808 or (29397_._9_._peg_._1794 and 29397_._9_._peg_._1806 and 29397_._9_._peg_._1806 and 29397_._9_._peg_._1807)

19. D-glucose transport via PEP:Pyr PTS (rxn05226_c)
   D-Glucose [extracellular] + Phosphoenolpyruvate [cytosol] <=> Pyruvate [cytosol] + D-glucose-6-phosphate [cytosol]
   Genes: 29397_._9_._peg_._1794

20. trehalose transport via PEP:Pyr PTS (rxn02005_c)
   Phosphoenolpyruvate [cytosol] + TRHL [extracellular] <=> Pyruvate [cytosol] + Trehalose 6-phosphate [cytosol]
   Genes: 29397_._9_._peg_._1023 and 29397_._9_._peg_._1023 and 29397_._9_._peg_._1794

21. cellobiose transport via PEP:Pyr PTS (rxn05518_c)
   Phosphoenolpyruvate [cytosol] + CELB [extracellular] <=> Pyruvate [cytosol] + cellobiose 6-phoshate [cytosol]
   Genes: 29397_._9_._peg_._1766 or 29397_._9_._peg_._2171

22. Cadmium-translocating P-type ATPase (rxn05516_c), EC 3.6.3.3, 3.6.3.46, 3.A.3.-.-
   H2O [cytosol] + ATP [cytosol] + Cd2+ [cytosol] => ADP [cytosol] + Phosphate [cytosol] + H+ [cytosol] + Cd2+ [extracellular]
   Genes: 29397_._9_._peg_._1195 or 29397_._9_._peg_._2123 or 29397_._9_._peg_._2184 or 29397_._9_._peg_._897

23. H2Ot5 (rxn05319_c)
   H2O [cytosol] => H2O [extracellular]

24. oligopeptide-transporting ATPase (rxn05539_c), EC 3.6.3.23, 3.A.1.5.-
   H2O [cytosol] + ATP [cytosol] + Cys-Gly [extracellular] => ADP [cytosol] + Phosphate [cytosol] + H+ [cytosol] + Cys-Gly [cytosol]
   Genes: (29397_._9_._peg_._1388 or 29397_._9_._peg_._238) or (29397_._9_._peg_._1386 or 29397_._9_._peg_._236) or (29397_._9_._peg_._1389 or 29397_._9_._peg_._237) or (29397_._9_._peg_._1226 or 29397_._9_._peg_._1227 or 29397_._9_._peg_._1318 or 29397_._9_._peg_._1384 or 29397_._9_._peg_._1385 or 29397_._9_._peg_._1411 or 29397_._9_._peg_._1412 or 29397_._9_._peg_._187 or 29397_._9_._peg_._2036 or 29397_._9_._peg_._2044 or 29397_._9_._peg_._227 or 29397_._9_._peg_._228 or 29397_._9_._peg_._229 or 29397_._9_._peg_._230 or 29397_._9_._peg_._232 or 29397_._9_._peg_._233 or 29397_._9_._peg_._234 or 29397_._9_._peg_._343 or 29397_._9_._peg_._344 or 29397_._9_._peg_._404 or 29397_._9_._peg_._487)

25. Ammonia transport via diffusion (rxn05466_c)
   NH3 [extracellular] <=> NH3 [cytosol]
   Genes: 29397_._9_._peg_._2062 or 29397_._9_._peg_._2063

26. arginine/ornithine antiporter (rxn10131_c)
   L-Arginine [extracellular] + Ornithine [cytosol] <=> L-Arginine [cytosol] + Ornithine [extracellular]
   Genes: 29397_._9_._peg_._2131

27. oligopeptide-transporting ATPase (rxn05535_c), EC 3.6.3.23, 3.A.1.5.-
   H2O [cytosol] + ATP [cytosol] + Gly-Met [extracellular] => ADP [cytosol] + Phosphate [cytosol] + H+ [cytosol] + Gly-Met [cytosol]
   Genes: (29397_._9_._peg_._1388 or 29397_._9_._peg_._238) or (29397_._9_._peg_._1386 or 29397_._9_._peg_._236) or (29397_._9_._peg_._1389 or 29397_._9_._peg_._237) or (29397_._9_._peg_._1226 or 29397_._9_._peg_._1227 or 29397_._9_._peg_._1318 or 29397_._9_._peg_._1384 or 29397_._9_._peg_._1385 or 29397_._9_._peg_._1411 or 29397_._9_._peg_._1412 or 29397_._9_._peg_._187 or 29397_._9_._peg_._2036 or 29397_._9_._peg_._2044 or 29397_._9_._peg_._227 or 29397_._9_._peg_._228 or 29397_._9_._peg_._229 or 29397_._9_._peg_._230 or 29397_._9_._peg_._232 or 29397_._9_._peg_._233 or 29397_._9_._peg_._234 or 29397_._9_._peg_._343 or 29397_._9_._peg_._344 or 29397_._9_._peg_._404 or 29397_._9_._peg_._487)

28. phosphate-transporting ATPase (rxn05145_c), EC 3.6.3.27, 3.A.1.7.-, 7.3.2.1
   H2O [cytosol] + ATP [cytosol] + Phosphate [extracellular] <=> ADP [cytosol] + 2 Phosphate [cytosol] + H+ [cytosol]
   Genes: 29397_._9_._peg_._493 and 29397_._9_._peg_._494 and 29397_._9_._peg_._495 and 29397_._9_._peg_._496

29. nonpolar-amino-acid-transporting ATPase (rxn05219_c), EC 3.6.3.22
   H2O [cytosol] + ATP [cytosol] + L-Methionine [extracellular] => ADP [cytosol] + Phosphate [cytosol] + L-Methionine [cytosol] + H+ [cytosol]
   Genes: (29397_._9_._peg_._1326 or 29397_._9_._peg_._63 or 29397_._9_._peg_._64) and 29397_._9_._peg_._1328

30. Choline ABC transport (rxn05184_c)
   H2O [cytosol] + ATP [cytosol] + Choline sulfate [extracellular] => ADP [cytosol] + Phosphate [cytosol] + H+ [cytosol] + Choline sulfate [cytosol]
   Genes: 29397_._9_._peg_._2072

31. zinc transport via ABC system (rxn05150_c), EC 3.A.1.15.-, 7.2.2.s
   H2O [cytosol] + ATP [cytosol] + Zn2+ [extracellular] => ADP [cytosol] + Phosphate [cytosol] + Zn2+ [cytosol] + H+ [cytosol]
   Genes: 29397_._9_._peg_._948

32. choline transport via ABC system (rxn05159_c)
   H2O [cytosol] + ATP [cytosol] + Choline [extracellular] => ADP [cytosol] + Phosphate [cytosol] + H+ [cytosol] + Choline [cytosol]
   Genes: 29397_._9_._peg_._2072

33. oligopeptide-transporting ATPase (rxn05533_c), EC 3.6.3.23, 3.A.1.5.-
   H2O [cytosol] + ATP [cytosol] + ala-L-asp-L [extracellular] => ADP [cytosol] + Phosphate [cytosol] + H+ [cytosol] + ala-L-asp-L [cytosol]
   Genes: (29397_._9_._peg_._1388 or 29397_._9_._peg_._238) or (29397_._9_._peg_._1386 or 29397_._9_._peg_._236) or (29397_._9_._peg_._1389 or 29397_._9_._peg_._237) or (29397_._9_._peg_._1226 or 29397_._9_._peg_._1227 or 29397_._9_._peg_._1318 or 29397_._9_._peg_._1384 or 29397_._9_._peg_._1385 or 29397_._9_._peg_._1411 or 29397_._9_._peg_._1412 or 29397_._9_._peg_._187 or 29397_._9_._peg_._2036 or 29397_._9_._peg_._2044 or 29397_._9_._peg_._227 or 29397_._9_._peg_._228 or 29397_._9_._peg_._229 or 29397_._9_._peg_._230 or 29397_._9_._peg_._232 or 29397_._9_._peg_._233 or 29397_._9_._peg_._234 or 29397_._9_._peg_._343 or 29397_._9_._peg_._344 or 29397_._9_._peg_._404 or 29397_._9_._peg_._487)

34. Gly-Phe ABC transporters (rxn12850_c), EC 3.A.1.5.-
   H2O [cytosol] + ATP [cytosol] + Gly-Phe [extracellular] => ADP [cytosol] + Phosphate [cytosol] + H+ [cytosol] + Gly-Phe [cytosol]
   Genes: (29397_._9_._peg_._1388 or 29397_._9_._peg_._238) or (29397_._9_._peg_._1386 or 29397_._9_._peg_._236) or (29397_._9_._peg_._1389 or 29397_._9_._peg_._237) or (29397_._9_._peg_._1226 or 29397_._9_._peg_._1227 or 29397_._9_._peg_._1318 or 29397_._9_._peg_._1384 or 29397_._9_._peg_._1385 or 29397_._9_._peg_._1411 or 29397_._9_._peg_._1412 or 29397_._9_._peg_._187 or 29397_._9_._peg_._2036 or 29397_._9_._peg_._2044 or 29397_._9_._peg_._227 or 29397_._9_._peg_._228 or 29397_._9_._peg_._229 or 29397_._9_._peg_._230 or 29397_._9_._peg_._232 or 29397_._9_._peg_._233 or 29397_._9_._peg_._234 or 29397_._9_._peg_._343 or 29397_._9_._peg_._344 or 29397_._9_._peg_._404 or 29397_._9_._peg_._487)

35. D-serine transport via proton symport (rxn05649_c), EC 2.A.3.1.-
   H+ [extracellular] + D-Serine [extracellular] <=> H+ [cytosol] + D-Serine [cytosol]
   Genes: 29397_._9_._peg_._1813

36. SERt2 (rxn05307_c), EC 2.A.42.-.-
   L-Serine [extracellular] + H+ [extracellular] <=> L-Serine [cytosol] + H+ [cytosol]
   Genes: 29397_._9_._peg_._1813

37. D-methionine transport via ABC system (rxn05183_c), EC 7.4.2.j
   H2O [cytosol] + ATP [cytosol] + D-Methionine [extracellular] => ADP [cytosol] + Phosphate [cytosol] + H+ [cytosol] + D-Methionine [cytosol]
   Genes: (29397_._9_._peg_._1326 or 29397_._9_._peg_._63 or 29397_._9_._peg_._64) and 29397_._9_._peg_._1328

38. Butyro-betaine ABC transport (rxn05193_c)
   H2O [cytosol] + ATP [cytosol] + Butyro-betaine [extracellular] => ADP [cytosol] + Phosphate [cytosol] + H+ [cytosol] + Butyro-betaine [cytosol]
   Genes: 29397_._9_._peg_._731 and 29397_._9_._peg_._731 and 29397_._9_._peg_._732

39. Gly-Cys ABC transporters (rxn12848_c), EC 3.A.1.5.-
   H2O [cytosol] + ATP [cytosol] + Gly-Cys [extracellular] => ADP [cytosol] + Phosphate [cytosol] + H+ [cytosol] + Gly-Cys [cytosol]
   Genes: (29397_._9_._peg_._1388 or 29397_._9_._peg_._238) or (29397_._9_._peg_._1386 or 29397_._9_._peg_._236) or (29397_._9_._peg_._1389 or 29397_._9_._peg_._237) or (29397_._9_._peg_._1226 or 29397_._9_._peg_._1227 or 29397_._9_._peg_._1318 or 29397_._9_._peg_._1384 or 29397_._9_._peg_._1385 or 29397_._9_._peg_._1411 or 29397_._9_._peg_._1412 or 29397_._9_._peg_._187 or 29397_._9_._peg_._2036 or 29397_._9_._peg_._2044 or 29397_._9_._peg_._227 or 29397_._9_._peg_._228 or 29397_._9_._peg_._229 or 29397_._9_._peg_._230 or 29397_._9_._peg_._232 or 29397_._9_._peg_._233 or 29397_._9_._peg_._234 or 29397_._9_._peg_._343 or 29397_._9_._peg_._344 or 29397_._9_._peg_._404 or 29397_._9_._peg_._487)

40. Xanthine ion-coupled transport (rxn05202_c), EC 2.A.40.-.-
   H+ [extracellular] + XAN [extracellular] <=> H+ [cytosol] + XAN [cytosol]
   Genes: 29397_._9_._peg_._249

41. oligopeptide-transporting ATPase (rxn05547_c), EC 3.6.3.23, 3.A.1.5.-
   H2O [cytosol] + ATP [cytosol] + Gly-Gln [extracellular] => ADP [cytosol] + Phosphate [cytosol] + H+ [cytosol] + Gly-Gln [cytosol]
   Genes: (29397_._9_._peg_._1388 or 29397_._9_._peg_._238) or (29397_._9_._peg_._1386 or 29397_._9_._peg_._236) or (29397_._9_._peg_._1389 or 29397_._9_._peg_._237) or (29397_._9_._peg_._1226 or 29397_._9_._peg_._1227 or 29397_._9_._peg_._1318 or 29397_._9_._peg_._1384 or 29397_._9_._peg_._1385 or 29397_._9_._peg_._1411 or 29397_._9_._peg_._1412 or 29397_._9_._peg_._187 or 29397_._9_._peg_._2036 or 29397_._9_._peg_._2044 or 29397_._9_._peg_._227 or 29397_._9_._peg_._228 or 29397_._9_._peg_._229 or 29397_._9_._peg_._230 or 29397_._9_._peg_._232 or 29397_._9_._peg_._233 or 29397_._9_._peg_._234 or 29397_._9_._peg_._343 or 29397_._9_._peg_._344 or 29397_._9_._peg_._404 or 29397_._9_._peg_._487)

42. riboflavin transport in via proton symport (rxn05645_c)
   H+ [extracellular] + Riboflavin [extracellular] <=> H+ [cytosol] + Riboflavin [cytosol]
   Genes: 29397_._9_._peg_._1915

43. D-alanine transport via proton symport (rxn05494_c), EC 2.A.3.1.-
   H+ [extracellular] + D-Alanine [extracellular] <=> H+ [cytosol] + D-Alanine [cytosol]
   Genes: 29397_._9_._peg_._1813 or 29397_._9_._peg_._1813

44. Glycine betaine transport via ABC system (rxn05181_c), EC 3.A.1.12.-
   H2O [cytosol] + ATP [cytosol] + BET [extracellular] => ADP [cytosol] + Phosphate [cytosol] + H+ [cytosol] + BET [cytosol]
   Genes: (29397_._9_._peg_._731 and 29397_._9_._peg_._731 and 29397_._9_._peg_._732) or 29397_._9_._peg_._732

45. Gly-Try ABC transporters (rxn12851_c), EC 3.A.1.5.-
   H2O [cytosol] + ATP [cytosol] + Gly-Tyr [extracellular] => ADP [cytosol] + Phosphate [cytosol] + H+ [cytosol] + Gly-Tyr [cytosol]
   Genes: (29397_._9_._peg_._1388 or 29397_._9_._peg_._238) or (29397_._9_._peg_._1386 or 29397_._9_._peg_._236) or (29397_._9_._peg_._1389 or 29397_._9_._peg_._237) or (29397_._9_._peg_._1226 or 29397_._9_._peg_._1227 or 29397_._9_._peg_._1318 or 29397_._9_._peg_._1384 or 29397_._9_._peg_._1385 or 29397_._9_._peg_._1411 or 29397_._9_._peg_._1412 or 29397_._9_._peg_._187 or 29397_._9_._peg_._2036 or 29397_._9_._peg_._2044 or 29397_._9_._peg_._227 or 29397_._9_._peg_._228 or 29397_._9_._peg_._229 or 29397_._9_._peg_._230 or 29397_._9_._peg_._232 or 29397_._9_._peg_._233 or 29397_._9_._peg_._234 or 29397_._9_._peg_._343 or 29397_._9_._peg_._344 or 29397_._9_._peg_._404 or 29397_._9_._peg_._487)

46. ATP phosphohydrolase (ferric-ion-transporting) (rxn05195_c), EC 3.6.3.30, 7.2.2.e
   H2O [cytosol] + ATP [cytosol] + fe3 [extracellular] => ADP [cytosol] + Phosphate [cytosol] + H+ [cytosol] + fe3 [cytosol]

47. Proton sodium antiport (rxn05209_c)
   H+ [cytosol] + Na+ [extracellular] <=> H+ [extracellular] + Na+ [cytosol]
   Genes: 29397_._9_._peg_._1568 or (29397_._9_._peg_._1568 and 29397_._9_._peg_._1805)

48. cobalt transport in/out via permease (no H+) (rxn10474_c)
   Co2+ [cytosol] <=> Co2+ [extracellular]
   Genes: 29397_._9_._peg_._1102

49. arsenobetaine transport in via ABC system (rxn05504_c)
   H2O [cytosol] + ATP [cytosol] + ARSENOBETAINE [extracellular] => ADP [cytosol] + Phosphate [cytosol] + H+ [cytosol] + ARSENOBETAINE [cytosol]
   Genes: 29397_._9_._peg_._731 and 29397_._9_._peg_._731 and 29397_._9_._peg_._732

50. L-methionine S-oxide transport via ABC system (rxn05613_c)
   H2O [cytosol] + ATP [cytosol] + L-Methionine S-oxide [extracellular] => ADP [cytosol] + Phosphate [cytosol] + H+ [cytosol] + L-Methionine S-oxide [cytosol]
   Genes: (29397_._9_._peg_._1326 or 29397_._9_._peg_._63 or 29397_._9_._peg_._64) and 29397_._9_._peg_._1328

51. Mercury (Hg+2) ABC transporter (rxn10343_c)
   H2O [cytosol] + ATP [cytosol] + Hg2+ [cytosol] => ADP [cytosol] + Phosphate [cytosol] + H+ [cytosol] + Hg2+ [extracellular]
   Genes: 29397_._9_._peg_._1195 or 29397_._9_._peg_._2123 or 29397_._9_._peg_._2184 or 29397_._9_._peg_._897

52. oligopeptide-transporting ATPase (rxn05544_c), EC 3.6.3.23, 3.A.1.5.-
   H2O [cytosol] + ATP [cytosol] + Ala-Leu [extracellular] => ADP [cytosol] + Phosphate [cytosol] + H+ [cytosol] + Ala-Leu [cytosol]
   Genes: (29397_._9_._peg_._1388 or 29397_._9_._peg_._238) or (29397_._9_._peg_._1386 or 29397_._9_._peg_._236) or (29397_._9_._peg_._1389 or 29397_._9_._peg_._237) or (29397_._9_._peg_._1226 or 29397_._9_._peg_._1227 or 29397_._9_._peg_._1318 or 29397_._9_._peg_._1384 or 29397_._9_._peg_._1385 or 29397_._9_._peg_._1411 or 29397_._9_._peg_._1412 or 29397_._9_._peg_._187 or 29397_._9_._peg_._2036 or 29397_._9_._peg_._2044 or 29397_._9_._peg_._227 or 29397_._9_._peg_._228 or 29397_._9_._peg_._229 or 29397_._9_._peg_._230 or 29397_._9_._peg_._232 or 29397_._9_._peg_._233 or 29397_._9_._peg_._234 or 29397_._9_._peg_._343 or 29397_._9_._peg_._344 or 29397_._9_._peg_._404 or 29397_._9_._peg_._487)

53. oligopeptide-transporting ATPase (rxn05537_c), EC 3.6.3.23
   H2O [cytosol] + ATP [cytosol] + gly-asp-L [extracellular] => ADP [cytosol] + Phosphate [cytosol] + H+ [cytosol] + gly-asp-L [cytosol]
   Genes: (29397_._9_._peg_._1388 or 29397_._9_._peg_._238) or (29397_._9_._peg_._1386 or 29397_._9_._peg_._236) or (29397_._9_._peg_._1389 or 29397_._9_._peg_._237) or (29397_._9_._peg_._1226 or 29397_._9_._peg_._1227 or 29397_._9_._peg_._1318 or 29397_._9_._peg_._1384 or 29397_._9_._peg_._1385 or 29397_._9_._peg_._1411 or 29397_._9_._peg_._1412 or 29397_._9_._peg_._187 or 29397_._9_._peg_._2036 or 29397_._9_._peg_._2044 or 29397_._9_._peg_._227 or 29397_._9_._peg_._228 or 29397_._9_._peg_._229 or 29397_._9_._peg_._230 or 29397_._9_._peg_._232 or 29397_._9_._peg_._233 or 29397_._9_._peg_._234 or 29397_._9_._peg_._343 or 29397_._9_._peg_._344 or 29397_._9_._peg_._404 or 29397_._9_._peg_._487)

54. Hypoxanthine ion-coupled transport (rxn05201_c)
   H+ [extracellular] + HYXN [extracellular] <=> H+ [cytosol] + HYXN [cytosol]
   Genes: 29397_._9_._peg_._1530

55. Crotono-betaine ABC transport (rxn05192_c)
   H2O [cytosol] + ATP [cytosol] + crotonobetaine [extracellular] => ADP [cytosol] + Phosphate [cytosol] + H+ [cytosol] + crotonobetaine [cytosol]
   Genes: 29397_._9_._peg_._731 and 29397_._9_._peg_._731 and 29397_._9_._peg_._732

56. Dipeptide transport via ABC system (gly-pro-L) (rxn05538_c), EC 3.A.1.5.-
   H2O [cytosol] + ATP [cytosol] + gly-pro-L [extracellular] => ADP [cytosol] + Phosphate [cytosol] + H+ [cytosol] + gly-pro-L [cytosol]
   Genes: (29397_._9_._peg_._1388 or 29397_._9_._peg_._238) or (29397_._9_._peg_._1386 or 29397_._9_._peg_._236) or (29397_._9_._peg_._1389 or 29397_._9_._peg_._237) or (29397_._9_._peg_._1226 or 29397_._9_._peg_._1227 or 29397_._9_._peg_._1318 or 29397_._9_._peg_._1384 or 29397_._9_._peg_._1385 or 29397_._9_._peg_._1411 or 29397_._9_._peg_._1412 or 29397_._9_._peg_._187 or 29397_._9_._peg_._2036 or 29397_._9_._peg_._2044 or 29397_._9_._peg_._227 or 29397_._9_._peg_._228 or 29397_._9_._peg_._229 or 29397_._9_._peg_._230 or 29397_._9_._peg_._232 or 29397_._9_._peg_._233 or 29397_._9_._peg_._234 or 29397_._9_._peg_._343 or 29397_._9_._peg_._344 or 29397_._9_._peg_._404 or 29397_._9_._peg_._487)

57. Gly-Leu ABC transporters (rxn12849_c), EC 3.A.1.5.-
   H2O [cytosol] + ATP [cytosol] + Gly-Leu [extracellular] => ADP [cytosol] + Phosphate [cytosol] + H+ [cytosol] + Gly-Leu [cytosol]
   Genes: (29397_._9_._peg_._1388 or 29397_._9_._peg_._238) or (29397_._9_._peg_._1386 or 29397_._9_._peg_._236) or (29397_._9_._peg_._1389 or 29397_._9_._peg_._237) or (29397_._9_._peg_._1226 or 29397_._9_._peg_._1227 or 29397_._9_._peg_._1318 or 29397_._9_._peg_._1384 or 29397_._9_._peg_._1385 or 29397_._9_._peg_._1411 or 29397_._9_._peg_._1412 or 29397_._9_._peg_._187 or 29397_._9_._peg_._2036 or 29397_._9_._peg_._2044 or 29397_._9_._peg_._227 or 29397_._9_._peg_._228 or 29397_._9_._peg_._229 or 29397_._9_._peg_._230 or 29397_._9_._peg_._232 or 29397_._9_._peg_._233 or 29397_._9_._peg_._234 or 29397_._9_._peg_._343 or 29397_._9_._peg_._344 or 29397_._9_._peg_._404 or 29397_._9_._peg_._487)

58. Biotin ABC transporter (rxn05223_c)
   H2O [cytosol] + ATP [cytosol] + BIOT [extracellular] => ADP [cytosol] + Phosphate [cytosol] + H+ [cytosol] + BIOT [cytosol]
   Genes: 29397_._9_._peg_._48 or 29397_._9_._peg_._49

59. O2 transport via diffusion (rxn05468_c)
   O2 [extracellular] <=> O2 [cytosol]

60. Dipeptide transport via ABC system (gly-glu) (rxn05534_c)
   H2O [cytosol] + ATP [cytosol] + gly-glu-L [extracellular] => ADP [cytosol] + Phosphate [cytosol] + H+ [cytosol] + gly-glu-L [cytosol]
   Genes: (29397_._9_._peg_._1388 or 29397_._9_._peg_._238) or (29397_._9_._peg_._1386 or 29397_._9_._peg_._236) or (29397_._9_._peg_._1389 or 29397_._9_._peg_._237) or (29397_._9_._peg_._1226 or 29397_._9_._peg_._1227 or 29397_._9_._peg_._1318 or 29397_._9_._peg_._1384 or 29397_._9_._peg_._1385 or 29397_._9_._peg_._1411 or 29397_._9_._peg_._1412 or 29397_._9_._peg_._187 or 29397_._9_._peg_._2036 or 29397_._9_._peg_._2044 or 29397_._9_._peg_._227 or 29397_._9_._peg_._228 or 29397_._9_._peg_._229 or 29397_._9_._peg_._230 or 29397_._9_._peg_._232 or 29397_._9_._peg_._233 or 29397_._9_._peg_._234 or 29397_._9_._peg_._343 or 29397_._9_._peg_._344 or 29397_._9_._peg_._404 or 29397_._9_._peg_._487)

61. oligopeptide-transporting ATPase (rxn05540_c), EC 3.6.3.23, 3.A.1.5.-
   H2O [cytosol] + ATP [cytosol] + Ala-Gln [extracellular] => ADP [cytosol] + Phosphate [cytosol] + H+ [cytosol] + Ala-Gln [cytosol]
   Genes: (29397_._9_._peg_._1388 or 29397_._9_._peg_._238) or (29397_._9_._peg_._1386 or 29397_._9_._peg_._236) or (29397_._9_._peg_._1389 or 29397_._9_._peg_._237) or (29397_._9_._peg_._1226 or 29397_._9_._peg_._1227 or 29397_._9_._peg_._1318 or 29397_._9_._peg_._1384 or 29397_._9_._peg_._1385 or 29397_._9_._peg_._1411 or 29397_._9_._peg_._1412 or 29397_._9_._peg_._187 or 29397_._9_._peg_._2036 or 29397_._9_._peg_._2044 or 29397_._9_._peg_._227 or 29397_._9_._peg_._228 or 29397_._9_._peg_._229 or 29397_._9_._peg_._230 or 29397_._9_._peg_._232 or 29397_._9_._peg_._233 or 29397_._9_._peg_._234 or 29397_._9_._peg_._343 or 29397_._9_._peg_._344 or 29397_._9_._peg_._404 or 29397_._9_._peg_._487)

62. Uracil permease (rxn05197_c), EC 2.A.40.-.-
   H+ [extracellular] + Uracil [extracellular] <=> H+ [cytosol] + Uracil [cytosol]
   Genes: 29397_._9_._peg_._1768

63. ATP phosphohydrolase (polar-amino-acid-importing) (rxn05155_c), EC 3.6.3.21, 7.4.2.1
   H2O [cytosol] + ATP [cytosol] + L-Glutamine [extracellular] => ADP [cytosol] + Phosphate [cytosol] + L-Glutamine [cytosol] + H+ [cytosol]
   Genes: 29397_._9_._peg_._1531 or 29397_._9_._peg_._1739

64. Dipeptide transport via ABC system (met-ala) (rxn05536_c), EC 3.A.1.5.-
   H2O [cytosol] + ATP [cytosol] + met-L-ala-L [extracellular] => ADP [cytosol] + Phosphate [cytosol] + H+ [cytosol] + met-L-ala-L [cytosol]
   Genes: (29397_._9_._peg_._1388 or 29397_._9_._peg_._238) or (29397_._9_._peg_._1386 or 29397_._9_._peg_._236) or (29397_._9_._peg_._1389 or 29397_._9_._peg_._237) or (29397_._9_._peg_._1226 or 29397_._9_._peg_._1227 or 29397_._9_._peg_._1318 or 29397_._9_._peg_._1384 or 29397_._9_._peg_._1385 or 29397_._9_._peg_._1411 or 29397_._9_._peg_._1412 or 29397_._9_._peg_._187 or 29397_._9_._peg_._2036 or 29397_._9_._peg_._2044 or 29397_._9_._peg_._227 or 29397_._9_._peg_._228 or 29397_._9_._peg_._229 or 29397_._9_._peg_._230 or 29397_._9_._peg_._232 or 29397_._9_._peg_._233 or 29397_._9_._peg_._234 or 29397_._9_._peg_._343 or 29397_._9_._peg_._344 or 29397_._9_._peg_._404 or 29397_._9_._peg_._487)

65. Dipeptide transport via ABC system (gly-asn) (rxn05546_c), EC 3.A.1.5.-
   H2O [cytosol] + ATP [cytosol] + gly-asn-L [extracellular] => ADP [cytosol] + Phosphate [cytosol] + H+ [cytosol] + gly-asn-L [cytosol]
   Genes: (29397_._9_._peg_._1388 or 29397_._9_._peg_._238) or (29397_._9_._peg_._1386 or 29397_._9_._peg_._236) or (29397_._9_._peg_._1389 or 29397_._9_._peg_._237) or (29397_._9_._peg_._1226 or 29397_._9_._peg_._1227 or 29397_._9_._peg_._1318 or 29397_._9_._peg_._1384 or 29397_._9_._peg_._1385 or 29397_._9_._peg_._1411 or 29397_._9_._peg_._1412 or 29397_._9_._peg_._187 or 29397_._9_._peg_._2036 or 29397_._9_._peg_._2044 or 29397_._9_._peg_._227 or 29397_._9_._peg_._228 or 29397_._9_._peg_._229 or 29397_._9_._peg_._230 or 29397_._9_._peg_._232 or 29397_._9_._peg_._233 or 29397_._9_._peg_._234 or 29397_._9_._peg_._343 or 29397_._9_._peg_._344 or 29397_._9_._peg_._404 or 29397_._9_._peg_._487)

66. Potassium uptake (rxn05206_c), EC 1.A.1.-.-
   K+ [extracellular] <=> K+ [cytosol]
   Genes: 29397_._9_._peg_._1970

67. oligopeptide-transporting ATPase (rxn05543_c), EC 3.6.3.23, 3.A.1.5.-
   H2O [cytosol] + ATP [cytosol] + Ala-His [extracellular] => ADP [cytosol] + Phosphate [cytosol] + H+ [cytosol] + Ala-His [cytosol]
   Genes: (29397_._9_._peg_._1388 or 29397_._9_._peg_._238) or (29397_._9_._peg_._1386 or 29397_._9_._peg_._236) or (29397_._9_._peg_._1389 or 29397_._9_._peg_._237) or (29397_._9_._peg_._1226 or 29397_._9_._peg_._1227 or 29397_._9_._peg_._1318 or 29397_._9_._peg_._1384 or 29397_._9_._peg_._1385 or 29397_._9_._peg_._1411 or 29397_._9_._peg_._1412 or 29397_._9_._peg_._187 or 29397_._9_._peg_._2036 or 29397_._9_._peg_._2044 or 29397_._9_._peg_._227 or 29397_._9_._peg_._228 or 29397_._9_._peg_._229 or 29397_._9_._peg_._230 or 29397_._9_._peg_._232 or 29397_._9_._peg_._233 or 29397_._9_._peg_._234 or 29397_._9_._peg_._343 or 29397_._9_._peg_._344 or 29397_._9_._peg_._404 or 29397_._9_._peg_._487)

68. thiamine transport via ABC system (rxn05177_c), EC 7.6.2.p
   H2O [cytosol] + ATP [cytosol] + Thiamin [extracellular] => ADP [cytosol] + Phosphate [cytosol] + H+ [cytosol] + Thiamin [cytosol]
   Genes: 29397_._9_._peg_._122 and 29397_._9_._peg_._123

69. CO2 transporter via diffusion (rxn05467_c)
   CO2 [extracellular] <=> CO2 [cytosol]

70. CoA transporter (rxn10832_c)
   CoA [extracellular] => CoA [cytosol]

71. manganese transport in via proton symport (rxn05618_c), EC 2.A.55.-.-
   Mn2+ [extracellular] + H+ [extracellular] => Mn2+ [cytosol] + H+ [cytosol]

72. L-valine transport in via proton symport (rxn05669_c)
   H+ [extracellular] + L-Valine [extracellular] => H+ [cytosol] + L-Valine [cytosol]

73. Octadecanoate transport via proton symport (rxn10161_c)
   H+ [extracellular] + ocdca [extracellular] => H+ [cytosol] + ocdca [cytosol]

74. L-lysine reversible transport via proton symport (rxn09674_c)
   L-Lysine [extracellular] + H+ [extracellular] => L-Lysine [cytosol] + H+ [cytosol]

75. Guanosine ion-coupled transport (rxn05204_c)
   H+ [extracellular] + Guanosine [extracellular] => H+ [cytosol] + Guanosine [cytosol]

76. chlorideion transport out via diffusion (rxn10473_c)
   Cl- [extracellular] => Cl- [cytosol]

77. Branched chain amino acid:H+ symporter (Isoleucine) (rxn05244_c)
   H+ [extracellular] + L-Isoleucine [extracellular] => H+ [cytosol] + L-Isoleucine [cytosol]

78. spermidine transport via ABC system (rxn05175_c), EC 3.6.3.31
   H2O [cytosol] + ATP [cytosol] + Spermidine [extracellular] => ADP [cytosol] + Phosphate [cytosol] + H+ [cytosol] + Spermidine [cytosol]

79. Transport of putrescine, extracellular (rxn05687_c)
   H+ [extracellular] + Putrescine [extracellular] => H+ [cytosol] + Putrescine [cytosol]

80. sulfate transport in via proton symport (rxn05651_c), EC 2.A.53.-.-
   Sulfate [extracellular] + H+ [extracellular] => Sulfate [cytosol] + H+ [cytosol]

81. ARGt2 (rxn05303_c)
   L-Arginine [extracellular] + H+ [extracellular] => L-Arginine [cytosol] + H+ [cytosol]

82. calcium transport in/out via proton antiporter (rxn05514_c), EC 2.A.19.-.-
   Ca2+ [extracellular] + H+ [cytosol] => Ca2+ [cytosol] + H+ [extracellular]

83. NADH dehydrogenase (demethylmenaquinone-8 & 2.8 protons) (rxn10124_c), EC 1.6.5.3
   NAD [cytosol] + 2.8 H+ [extracellular] + 2-Demethylmenaquinol 8 [cytosol] => NADH [cytosol] + 3.8 H+ [cytosol] + 2-Demethylmenaquinone 8 [cytosol]

84. M-diaminopimelic acid ABC transport (rxn10145_c), EC 7.4.2.-
   H2O [cytosol] + ATP [cytosol] + meso-2,6-Diaminopimelate [extracellular] => ADP [cytosol] + Phosphate [cytosol] + H+ [cytosol] + meso-2,6-Diaminopimelate [cytosol]

85. Heme transport via ABC system (rxn05148_c)
   H2O [cytosol] + ATP [cytosol] + Heme [extracellular] => ADP [cytosol] + Phosphate [cytosol] + Heme [cytosol] + H+ [cytosol]

86. folate transport via proton simport (rxn05255_c)
   H+ [extracellular] + Folate [extracellular] => H+ [cytosol] + Folate [cytosol]

87. Menaquinone transport (rxn12664_c)
   Menaquinone 7 [extracellular] => Menaquinone 7 [cytosol]

88. L-tryptophan transport in via proton symport (rxn05663_c), EC 2.A.3.1.-
   L-Tryptophan [extracellular] + H+ [extracellular] => L-Tryptophan [cytosol] + H+ [cytosol]

89. NADP transporter (rxn13360_c)
   NADP [extracellular] => NADP [cytosol]

90. Copper transport via ABC system (rxn10481_c)
   H2O [cytosol] + ATP [cytosol] + Cu2+ [extracellular] => ADP [cytosol] + Phosphate [cytosol] + Cu2+ [cytosol] + H+ [cytosol]
   Genes: 29397_._9_._peg_._1195 or 29397_._9_._peg_._2123 or 29397_._9_._peg_._2184 or 29397_._9_._peg_._897

91. Copper-transporting ATPase (rxn05528_c), EC 3.6.3.-, 3.6.3.4, 3.A.3.-.-
   H2O [cytosol] + ATP [cytosol] + Cu2+ [cytosol] => ADP [cytosol] + Phosphate [cytosol] + Cu2+ [extracellular] + H+ [cytosol]
   Genes: 29397_._9_._peg_._1195 or 29397_._9_._peg_._2123 or 29397_._9_._peg_._2184 or 29397_._9_._peg_._897

92. Mg2+-importing ATPase (rxn10571_c), EC 3.6.3.2, 7.2.2.m
   H2O [cytosol] + ATP [cytosol] + Mg [extracellular] => ADP [cytosol] + Phosphate [cytosol] + H+ [cytosol] + Mg [cytosol]

93. magnesium transport in/out via permease (no H+) (rxn05616_c), EC 1.A.35.-.-
   Mg [cytosol] <=> Mg [extracellular]
   Genes: 29397_._9_._peg_._1102

Genes: 29397_._9_._peg_._1326, 29397_._9_._peg_._63, 29397_._9_._peg_._64, 29397_._9_._peg_._1328, 29397_._9_._peg_._1195, 29397_._9_._peg_._2123, 29397_._9_._peg_._2184, 29397_._9_._peg_._897, 29397_._9_._peg_._1813, 29397_._9_._peg_._1388, 29397_._9_._peg_._238, 29397_._9_._peg_._1386, 29397_._9_._peg_._236, 29397_._9_._peg_._1389, 29397_._9_._peg_._237, 29397_._9_._peg_._1226, 29397_._9_._peg_._1227, 29397_._9_._peg_._1318, 29397_._9_._peg_._1384, 29397_._9_._peg_._1385, 29397_._9_._peg_._1411, 29397_._9_._peg_._1412, 29397_._9_._peg_._187, 29397_._9_._peg_._2036, 29397_._9_._peg_._2044, 29397_._9_._peg_._227, 29397_._9_._peg_._228, 29397_._9_._peg_._229, 29397_._9_._peg_._230, 29397_._9_._peg_._232, 29397_._9_._peg_._233, 29397_._9_._peg_._234, 29397_._9_._peg_._343, 29397_._9_._peg_._344, 29397_._9_._peg_._404, 29397_._9_._peg_._487, 29397_._9_._peg_._1794, 29397_._9_._peg_._943, 29397_._9_._peg_._945, 29397_._9_._peg_._1720, 29397_._9_._peg_._1721, 29397_._9_._peg_._2062, 29397_._9_._peg_._2063, 29397_._9_._peg_._2131, 29397_._9_._peg_._493, 29397_._9_._peg_._494, 29397_._9_._peg_._495, 29397_._9_._peg_._496, 29397_._9_._peg_._2072, 29397_._9_._peg_._948, 29397_._9_._peg_._1838, 29397_._9_._peg_._731, 29397_._9_._peg_._732, 29397_._9_._peg_._1853, 29397_._9_._peg_._1851, 29397_._9_._peg_._249, 29397_._9_._peg_._1915, 29397_._9_._peg_._1808, 29397_._9_._peg_._1806, 29397_._9_._peg_._1807, 29397_._9_._peg_._1568, 29397_._9_._peg_._1805, 29397_._9_._peg_._1102, 29397_._9_._peg_._1023, 29397_._9_._peg_._1530, 29397_._9_._peg_._48, 29397_._9_._peg_._49, 29397_._9_._peg_._1768, 29397_._9_._peg_._1531, 29397_._9_._peg_._1739, 29397_._9_._peg_._1970, 29397_._9_._peg_._122, 29397_._9_._peg_._123, 29397_._9_._peg_._1766, 29397_._9_._peg_._2171